AGORA2 Escherichia coli TA124: Arginine and proline metabolism
Organism: Escherichia coli TA124
34 reactions and 28 genes.

1. 5-deoxyadenosine nuclosidase (5DOAN)
   5-Deoxyadenosine + H2O => 5-deoxyribose + Adenine  (cytosol)

2. Trans-aconitate methyltransferase (ACONMT), EC 2.1.1.144
   trans-Aconitate + S-Adenosyl-L-methionine => E-3-carboxy-2-pentenedioate 6-methyl ester + S-Adenosyl-L-homocysteine  (cytosol)
   Genes: ESRG_RS03480

3. acetylornithine transaminase (ACOTA), EC 2.6.1.11
   N(2)-acetyl-L-ornithine + 2-Oxoglutarate <=> 2-acetamido-5-oxopentanoate + L-glutamate  (cytosol)
   Genes: 656435.3.3668_7.peg

4. glutamate 5-kinase (GLU5K), EC 2.7.2.11
   ATP + L-glutamate => ADP + L-Glutamate 5-phosphate  (cytosol)
   Genes: 656435.3.3806.peg

5. Glutamate-5-semialdehyde dehydrogenase, reversible (G5SDr), EC 1.2.1.41
   L-Glutamate 5-phosphate + H+ + NADPH <=> L-Glutamate 5-semialdehyde + NADP+ + phosphate  (cytosol)
   Genes: 656435.3.3807.peg

6. ornithine transacetylase (ORNTAC), EC 2.3.1.35
   N(2)-acetyl-L-ornithine + L-glutamate <=> N-acetyl-L-glutamate(2-) + Ornithine  (cytosol)
   Genes: 656435.3.3669_17.peg

7. acetylglutamate kinase (ACGK), EC 2.7.2.8
   N-acetyl-L-glutamate(2-) + ATP => N-acetyl-L-gamma-glutamyl phosphate(3-) + ADP  (cytosol)
   Genes: ESRG_RS05195

8. Adenosylmethionine Decarboxylase (ADMDC), EC 4.1.1.50
   S-Adenosyl-L-methionine + H+ => S-Adenosylmethioninamine + CO2  (cytosol)
   Genes: ESRG_RS15675

9. allophanate hydrolase (ALPHNH), EC 3.5.1.54
   Allophanate + H2O + 3 H+ => 2 CO2 + 2 Ammonium  (cytosol)
   Genes: ESRG_RS18965 and ESRG_RS18970

10. amidase (AMID), EC 3.5.1.4
   4-Guanidinobutanamide + H2O => 4-Guanidinobutanoate + Ammonium  (cytosol)
   Genes: ESRG_RS04635

11. amidase (AMID2), EC 3.5.1.4
   H2O + 2-Phenylacetamide => Ammonium + phenylacetate  (cytosol)
   Genes: ESRG_RS04635

12. amidase (AMID4), EC 3.5.1.4
   Acetamide + H2O => Acetate + Ammonium  (cytosol)
   Genes: ESRG_RS04635

13. amidase (AMID5), EC 3.5.1.4
   Acrylamide + H2O => acrylate + Ammonium  (cytosol)
   Genes: ESRG_RS04635

14. arginine decarboxylase (ARGDC), EC 4.1.1.19
   L-arginine + H+ => agmatinium(2+) + CO2  (cytosol)
   Genes: ESRG_RS12960 or ESRG_RS20655

15. agmatinase (AGMT), EC 3.5.3.11
   agmatinium(2+) + H2O => Putrescine + Urea  (cytosol)
   Genes: ESRG_RS20645

16. Putrescine Transaminase (PTRCTA), EC 2.6.1.29
   2-Oxoglutarate + Putrescine => 4-Aminobutanal + L-glutamate  (cytosol)
   Genes: ESRG_RS21455

17. Arginine succinyltransferase (AST), EC 2.3.1.109
   L-arginine + Succinyl-CoA => CoA + H+ + N2-Succinyl-L-arginine  (cytosol)
   Genes: ESRG_RS09630

18. Succinylarginine dihydrolase (SADH), EC 2.6.1.69
   2 H2O + 2 H+ + N2-Succinyl-L-arginine => CO2 + 2 Ammonium + N2-Succinyl-L-ornithine  (cytosol)
   Genes: ESRG_RS09640

19. Succinylornithine transaminase (SOTA), EC 2.6.1.81
   2-Oxoglutarate + N2-Succinyl-L-ornithine => L-glutamate + N2-Succinyl-L-glutamate 5-semialdehyde  (cytosol)
   Genes: ESRG_RS09625

20. Succinylglutamic semialdehyde dehydrogenase (SGSAD), EC 1.2.1.71
   H2O + NAD+ + N2-Succinyl-L-glutamate 5-semialdehyde => 2 H+ + NADH + N2-Succinyl-L-glutamate  (cytosol)
   Genes: ESRG_RS09635

21. Carbamate kinase (CBMK)
   ATP + CO2 + Ammonium => ADP + Carbamoyl phosphate + 2 H+  (cytosol)
   Genes: ESRG_RS04305 or ESRG_RS01365

22. L-Erythro-4-Hydroxyglutamate:2-Oxoglutarate Aminotransferase (EHGLAT), EC 2.6.1.1
   2-Oxoglutarate + erythro-4-hydroxy-L-glutamate(1-) => 4-hydroxy-2-oxoglutarate(2-) + L-glutamate  (cytosol)
   Genes: ESRG_RS17605

23. 2-dehydro-3-deoxy-phosphogluconate aldolase (DDPGA), EC 4.1.2.14
   4-hydroxy-2-oxoglutarate(2-) <=> glyoxylate + Pyruvate  (cytosol)
   Genes: ESRG_RS10880 and ESRG_RS10880

24. gamma-glutamyl-gamma aminobutyric acid dehydrogenase (GGGABADr), EC 1.2.1.-
   gamma-glutamyl-gamma-butyraldehyde + H2O + NADP+ <=> gamma-glutamyl-gamma aminobutyric acid + 2 H+ + NADPH  (cytosol)
   Genes: ESRG_RS05635

25. Gamma-glutamyl-gamma aminobutyric acid dehydrogenase, NAD (GGGABARr), EC 1.2.1.-
   gamma-glutamyl-gamma-butyraldehyde + H2O + NAD+ <=> gamma-glutamyl-gamma aminobutyric acid + 2 H+ + NADH  (cytosol)
   Genes: ESRG_RS05635

26. methylthioadenosine nucleosidase (MTAN), EC 3.2.2.16
   5-Methylthioadenosine + H2O => 5-Methylthio-D-ribose + Adenine  (cytosol)
   Genes: ESRG_RS15865 and ESRG_RS15865

27. L-ProlineNADP+ 5-oxidoreductase (P5CRyr), EC 1.5.1.2
   NADP+ + L-proline <=> 1-Pyrroline-5-carboxylate + 2 H+ + NADPH  (cytosol)
   Genes: ESRG_RS07670

28. L-ProlineNAD+ 5-Oxidoreductase (PRO1x), EC 1.5.1.2, 1.5.99.8
   NAD+ + L-proline => 1-Pyrroline-5-carboxylate + 2 H+ + NADH  (cytosol)
   Genes: ESRG_RS07670

29. Proline Dehydrogenase (PROD2), EC 1.5.-.-, 1.5.99.8
   FAD + L-proline => 1-Pyrroline-5-carboxylate + FADH2 + H+  (cytosol)
   Genes: ESRG_RS17165

30. Proline dehydrogenase (trans-4-Hydroxy-L-proline) (PROD3), EC 1.5.99.8
   trans-4-hydroxy-L-proline + FAD <=> L-1-Pyrroline-3-hydroxy-5-carboxylate + FADH2 + H+  (cytosol)
   Genes: ESRG_RS17165

31. Glutathionylspermidine amidase (GSPMDA), EC 3.5.1.78
   Glutathionylspermidine + H2O => Reduced glutathione + Spermidine  (cytosol)
   Genes: ESRG_RS21045

32. Glutathionylspermidine synthetase (GSPMDS), EC 6.3.1.8
   ATP + Reduced glutathione + Spermidine => ADP + Glutathionylspermidine + H+ + phosphate  (cytosol)
   Genes: ESRG_RS21045

33. Spermidine acetyltransferase (SPMDAT1), EC 2.3.1.57
   Acetyl-CoA + Spermidine => N(1)-acetylspermidinium(2+) + CoA + H+  (cytosol)
   Genes: ESRG_RS10450

34. Spermidine acetyltransferase (N8) (SPMDAT2), EC 2.3.1.57, 2.6.1.29
   Acetyl-CoA + Spermidine => CoA + H+ + N(8)-acetylspermidinium(2+)  (cytosol)
   Genes: ESRG_RS10450

Genes: ESRG_RS05195, ESRG_RS03480, 656435.3.3668_7.peg, ESRG_RS15675, ESRG_RS20645, ESRG_RS18965, ESRG_RS18970, ESRG_RS04635, ESRG_RS12960, ESRG_RS20655, ESRG_RS09630, ESRG_RS04305, ESRG_RS01365, ESRG_RS10880, ESRG_RS17605, 656435.3.3807.peg, ESRG_RS05635, 656435.3.3806.peg, ESRG_RS21045, ESRG_RS15865, 656435.3.3669_17.peg, ESRG_RS07670, ESRG_RS17165, ESRG_RS21455, ESRG_RS09640, ESRG_RS09635, ESRG_RS09625, ESRG_RS10450